Novobiocin biosynthesis in Bifidobacterium bifidum BGN4
Subsystem of Path2Models BMID000000142251, a genome-scale metabolic model of Bifidobacterium bifidum BGN4. It holds 2 reactions and 3 genes.
The model assigns no subsystems; reactions are grouped by the KEGG pathway of their KEGG reaction, so a group may be only a fragment of its pathway. Arrows are two-way because the pipeline did not curate directions.

- 2-oxoglutarate + L-tyrosine zwitterion <=> 3-(4-hydroxyphenyl)pyruvate + L-glutamate in the intracellular. L-tyrosine:2-oxoglutarate aminotransferase (EC 2.6.1.1, 2.6.1.5, 2.6.1.57, 2.6.1.9), encoded by BBB_0274 or BBB_0506.
- prephenate + NAD(+) <=> NADH(2-) + CO(2) + 3-(4-hydroxyphenyl)pyruvate in the intracellular. Prephenate:NAD+ oxidoreductase(decarboxylating) (EC 1.3.1.12, 1.3.1.43, 1.3.1.52), encoded by BBB_0590.